KBase model GCF_000756615.1: Glycerophospholipid metabolism
Organism: Paenibacillus durus
99 reactions and 16 genes.
The model file names no subsystems; reactions are grouped by the subsystem or pathway that their identifiers have in BiGG, VMH, KEGG or MetaCyc, so a group may be only a fragment of its pathway.

- H2O + 1-Acyl-sn-glycero-3-phosphoethanolamine hexadec-9-enoyl <=> H+ + Glycerophosphoethanolamine + hexadecenoate in the cytosol. Lysophospholipase L1 (2-acylglycerophosphoethanolamine, n-C16:1) (periplasm) (EC 3.1.1.5), encoded by PDUR_RS07360.
- H2O + 2-Acyl-sn-glycero-3-phosphoethanolamine dodecanoyl <=> H+ + Glycerophosphoethanolamine + ddca in the cytosol. Lysophospholipase L2 (2-acylglycerophosphoethanolamine, n-C12:0) (EC 3.1.1.5), encoded by PDUR_RS07360.
- H2O + L-2-Lysophosphatidylethanolamine <=> H+ + Glycerophosphoethanolamine + octadecenoate in the cytosol. Lysophospholipase L1 (2-acylglycerophosphoethanolamine, n-C18:1) (periplasm) (EC 3.1.1.5), encoded by PDUR_RS07360.
- H2O + 2-Acyl-sn-glycero-3-phosphoethanolamine (n-C16:0) <=> H+ + Palmitate + Glycerophosphoethanolamine in the cytosol. Lysophospholipase L2 (2-acylglycerophosphoethanolamine, n-C16:0) (EC 3.1.1.5), encoded by PDUR_RS07360.
- H2O + 1-hexadecanoyl-sn-glycerol 3-phosphate <=> 2 H+ + Glycerol-3-phosphate + Palmitate in the cytosol. Lysophospholipase L1 (2-acylglycerophosphotidate, n-C16:0) (periplasm) (EC 3.1.1.5), encoded by PDUR_RS07360.
- H2O + 2-dodecanoyl-sn-glycerol 3-phosphate <=> 2 H+ + Glycerol-3-phosphate + ddca in the cytosol. Lysophospholipase L2 (2-acylglycerophosphotidate, n-C12:0) (EC 3.1.1.5), encoded by PDUR_RS07360.
- H2O + 1-dodecanoyl-sn-glycerol 3-phosphate <=> H+ + Glycerol-3-phosphate + ddca in the cytosol. Lysophospholipase L1 (2-acylglycerophosphotidate, n-C12:0) (periplasm) (EC 3.1.1.5), encoded by PDUR_RS07360.
- H2O + 2-octadec-11-enoyl-sn-glycerol 3-phosphate <=> 2 H+ + Glycerol-3-phosphate + octadecenoate in the cytosol. Lysophospholipase L2 (2-acylglycerophosphotidate, n-C18:1) (EC 3.1.1.5), encoded by PDUR_RS07360.
- H2O + 1-octadec-11-enoyl-sn-glycerol 3-phosphate <=> 2 H+ + Glycerol-3-phosphate + octadecenoate in the cytosol. Lysophospholipase L1 (2-acylglycerophosphotidate, n-C18:1) (periplasm) (EC 3.1.1.5), encoded by PDUR_RS07360.
- NADP + Glycerol-3-phosphate <=> NADPH + H+ + Glycerone-phosphate in the cytosol. sn-Glycerol-3-phosphate:NADP+ 2-oxidoreductase (EC 1.1.1.94), encoded by PDUR_RS16895.
- NAD + Glycerol-3-phosphate <=> NADH + H+ + Glycerone-phosphate in the cytosol. sn-Glycerol-3-phosphate:NAD+ 2-oxidoreductase (EC 1.1.1.8, 1.1.1.94), encoded by PDUR_RS16895.
- H+ + Glycerol-3-phosphate + Octadecanoyl-ACP => ACP + 1-octadecanoyl-sn-glycerol 3-phosphate in the cytosol. glycerol-3-phosphate acyltransferase (C18:0) (EC 2.3.1.15), encoded by PDUR_RS16900 and PDUR_RS13010.
- H2O + 1-octadecanoyl-sn-glycerol 3-phosphate <=> H+ + Glycerol-3-phosphate + ocdca in the cytosol. Lysophospholipase L1 (2-acylglycerophosphotidate, n-C18:0) (periplasm) (EC 3.1.1.5), encoded by PDUR_RS07360.
- Glycerol-3-phosphate + CDP-1,2-dihexadecanoylglycerol <=> CMP + Phosphatidylglycerophosphate dihexadecanoyl in the cytosol. Phosphatidylglycerol synthase (n-C16:0) (EC 2.7.8.5), encoded by PDUR_RS15565.
- Glycerol-3-phosphate + CDP-1,2-dioctadec-11-enoylglycerol <=> CMP + Phosphatidylglycerophosphate dioctadec-11-enoyl in the cytosol. Phosphatidylglycerol synthase (n-C18:1) (EC 2.7.8.5), encoded by PDUR_RS15565.
- H2O + 2-octadecanoyl-sn-glycerol 3-phosphate <=> 2 H+ + Glycerol-3-phosphate + ocdca in the cytosol. Lysophospholipase L2 (2-acylglycerophosphotidate, n-C18:0) (EC 3.1.1.5), encoded by PDUR_RS07360.
- H2O + 2-hexadec-9-enoyl-sn-glycerol 3-phosphate <=> 2 H+ + Glycerol-3-phosphate + hexadecenoate in the cytosol. Lysophospholipase L2 (2-acylglycerophosphotidate, n-C16:1) (EC 3.1.1.5), encoded by PDUR_RS07360.
- Glycerol-3-phosphate + Dodecanoyl-ACP => ACP + 1-dodecanoyl-sn-glycerol 3-phosphate in the cytosol. glycerol-3-phosphate acyltransferase (C12:0) (EC 2.3.1.15), encoded by PDUR_RS16900 and PDUR_RS13010.
- H+ + Dodecanoyl-ACP + 1-dodecanoyl-sn-glycerol 3-phosphate => ACP + 1,2-didodecanoyl-sn-glycerol 3-phosphate in the cytosol. 1-tetradecanoyl-sn-glycerol 3-phosphate O-acyltransferase (n-C12:0) (EC 2.3.1.51), encoded by PDUR_RS16915.
- CTP + 1,2-didodecanoyl-sn-glycerol 3-phosphate <=> PPi + H+ + CDP-1,2-didodecanoylglycerol in the cytosol. CDP-diacylglycerol synthetase (n-C12:0) (EC 2.7.7.41), encoded by PDUR_RS15770 and PDUR_RS02880.
- L-Serine + CDP-1,2-didodecanoylglycerol => CMP + 2 H+ + phosphatidylserine didodecanoyl in the cytosol. Phosphatidylserine syntase (n-C12:0) (EC 2.7.8.8), encoded by PDUR_RS23605.
- 2 H+ + phosphatidylserine didodecanoyl <=> CO2 + phosphatidylethanolamine didodecanoyl in the cytosol. Phosphatidylserine decarboxylase (n-C12:0) (EC 4.1.1.65), encoded by PDUR_RS20765.
- Glycerol-3-phosphate + CDP-1,2-didodecanoylglycerol <=> CMP + Phosphatidylglycerophosphate didodecanoyl in the cytosol. Phosphatidylglycerol synthase (n-C12:0) (EC 2.7.8.5), encoded by PDUR_RS15565.
- ATP + 1,2-Diacyl-sn-glycerol didodecanoyl <=> ADP + 1,2-didodecanoyl-sn-glycerol 3-phosphate in the cytosol. diacylglycerol kinase (n-C12:0) (EC 2.7.1.107), encoded by PDUR_RS19280.
- Glycerol-3-phosphate + CDP-1,2-dioctadecanoylglycerol <=> CMP + Phosphatidylglycerophosphate dioctadecanoyl in the cytosol. Phosphatidylglycerol synthase (n-C18:0) (EC 2.7.8.5), encoded by PDUR_RS15565.
- H2O + Phosphatidylglycerophosphate dioctadecanoyl => Phosphate + H+ + Phosphatidylglycerol dioctadecanoyl in the cytosol. phosphatidylglycerol phosphate phosphatase (n-C18:0) (EC 3.1.3.27), no gene assigned.
- H2O + 2-hexadecanoyl-sn-glycerol 3-phosphate <=> 2 H+ + Glycerol-3-phosphate + Palmitate in the cytosol. Lysophospholipase L2 (2-acylglycerophosphotidate, n-C16:0) (EC 3.1.1.5), encoded by PDUR_RS07360.
- Glycerol-3-phosphate + Myristoyl-ACP => ACP + 1-tetradecanoyl-sn-glycerol 3-phosphate in the cytosol. glycerol-3-phosphate acyltransferase (C14:0) (EC 2.3.1.15), encoded by PDUR_RS16900 and PDUR_RS13010.
- H+ + Myristoyl-ACP + 1-tetradecanoyl-sn-glycerol 3-phosphate => ACP + 1,2-ditetradecanoyl-sn-glycerol 3-phosphate in the cytosol. 1-tetradecanoyl-sn-glycerol 3-phosphate O-acyltransferase (n-C14:0) (EC 2.3.1.51), encoded by PDUR_RS16915.
- CTP + 1,2-ditetradecanoyl-sn-glycerol 3-phosphate <=> PPi + H+ + CDP-1,2-ditetradecanoylglycerol in the cytosol. CDP-diacylglycerol synthetase (n-C14:0) (EC 2.7.7.41), encoded by PDUR_RS15770 and PDUR_RS02880.
- L-Serine + CDP-1,2-ditetradecanoylglycerol => CMP + 2 H+ + phosphatidylserine ditetradecanoyl in the cytosol. Phosphatidylserine syntase (n-C14:0) (EC 2.7.8.8), encoded by PDUR_RS23605.
- 2 H+ + phosphatidylserine ditetradecanoyl <=> CO2 + phosphatidylethanolamine ditetradecanoyl in the cytosol. Phosphatidylserine decarboxylase (n-C14:0) (EC 4.1.1.65), encoded by PDUR_RS20765.
- Glycerol-3-phosphate + CDP-1,2-ditetradecanoylglycerol <=> CMP + Phosphatidylglycerophosphate ditetradecanoyl in the cytosol. Phosphatidylglycerol synthase (n-C14:0) (EC 2.7.8.5), encoded by PDUR_RS15565.
- ATP + 1,2-Diacyl-sn-glycerol ditetradecanoyl <=> ADP + 1,2-ditetradecanoyl-sn-glycerol 3-phosphate in the cytosol. diacylglycerol kinase (n-C14:0) (EC 2.7.1.107), encoded by PDUR_RS19280.
- H2O + 1-tetradecanoyl-sn-glycerol 3-phosphate <=> H+ + Glycerol-3-phosphate + Myristic acid in the cytosol. Lysophospholipase L1 (2-acylglycerophosphotidate, n-C14:0) (periplasm) (EC 3.1.1.5), encoded by PDUR_RS07360.
- 2 H+ + Glycerol-3-phosphate + Octadecenoyl-ACP => ACP + 1-octadec-11-enoyl-sn-glycerol 3-phosphate in the cytosol. glycerol-3-phosphate acyltransferase (C18:1) (EC 2.3.1.15), encoded by PDUR_RS16900 and PDUR_RS13010.
- H+ + Octadecenoyl-ACP + 1-octadec-11-enoyl-sn-glycerol 3-phosphate => ACP + 1,2-dioctadec-11-enoyl-sn-glycerol 3-phosphate in the cytosol. 1-octadec-7-enoyl-sn-glycerol 3-phosphate O-acyltransferase (n-C18:1) (EC 2.3.1.51), encoded by PDUR_RS16915.
- ATP + 1,2-Diacyl-sn-glycerol dioctadec-11-enoyl <=> ADP + 1,2-dioctadec-11-enoyl-sn-glycerol 3-phosphate in the cytosol. diacylglycerol kinase (n-C18:1) (EC 2.7.1.107), encoded by PDUR_RS19280.
- CTP + 1,2-dioctadec-11-enoyl-sn-glycerol 3-phosphate <=> PPi + H+ + CDP-1,2-dioctadec-11-enoylglycerol in the cytosol. CDP-diacylglycerol synthetase (n-C18:1) (EC 2.7.7.41), encoded by PDUR_RS15770 and PDUR_RS02880.
- L-Serine + CDP-1,2-dioctadec-11-enoylglycerol => CMP + 2 H+ + phosphatidylserine dioctadec-11-enoyl in the cytosol. Phosphatidylserine syntase (n-C18:1) (EC 2.7.8.8), encoded by PDUR_RS23605.
- 2 H+ + phosphatidylserine dioctadec-11-enoyl <=> CO2 + phosphatidylethanolamine dioctadec-11-enoyl in the cytosol. Phosphatidylserine decarboxylase (n-C18:1) (EC 4.1.1.65), encoded by PDUR_RS20765.
- Glycerol-3-phosphate + CDP-1,2-ditetradec-7-enoylglycerol <=> CMP + Phosphatidylglycerophosphate ditetradec-7-enoyl in the cytosol. Phosphatidylglycerol synthase (n-C14:1) (EC 2.7.8.5), encoded by PDUR_RS15565.
- H2O + 2-tetradecanoyl-sn-glycerol 3-phosphate <=> 2 H+ + Glycerol-3-phosphate + Myristic acid in the cytosol. Lysophospholipase L2 (2-acylglycerophosphotidate, n-C14:0) (EC 3.1.1.5), encoded by PDUR_RS07360.
- 2 H+ + Glycerol-3-phosphate + Tetradecenoyl-ACP => ACP + 1-tetradec-7-enoyl-sn-glycerol 3-phosphate in the cytosol. glycerol-3-phosphate acyltransferase (C14:1) (EC 2.3.1.15), encoded by PDUR_RS16900 and PDUR_RS13010.
- H2O + 1-tetradec-7-enoyl-sn-glycerol 3-phosphate => 2 H+ + Glycerol-3-phosphate + tetradecenoate in the cytosol. Lysophospholipase L1 (2-acylglycerophosphotidate, n-C14:1) (periplasm) (EC 3.1.1.5), encoded by PDUR_RS07360.
- 2 H+ + Glycerol-3-phosphate + Hexadecenoyl-ACP => ACP + 1-hexadec-9-enoyl-sn-glycerol 3-phosphate in the cytosol. glycerol-3-phosphate acyltransferase (C16:1) (EC 2.3.1.15), encoded by PDUR_RS16900 and PDUR_RS13010.
- H+ + Hexadecenoyl-ACP + 1-hexadec-9-enoyl-sn-glycerol 3-phosphate => ACP + 1,2-dihexadec-9-enoyl-sn-glycerol 3-phosphate in the cytosol. 1-hexadec-7-enoyl-sn-glycerol 3-phosphate O-acyltransferase (n-C16:1) (EC 2.3.1.51), encoded by PDUR_RS16915.
- CTP + 1,2-dihexadec-9-enoyl-sn-glycerol 3-phosphate <=> PPi + H+ + CDP-1,2-dihexadec-9-enoylglycerol in the cytosol. CDP-diacylglycerol synthetase (n-C16:1) (EC 2.7.7.41), encoded by PDUR_RS15770 and PDUR_RS02880.
- L-Serine + CDP-1,2-dihexadec-9-enoylglycerol => CMP + 2 H+ + phosphatidylserine dihexadec-9-enoyl in the cytosol. Phosphatidylserine syntase (n-C16:1) (EC 2.7.8.8), encoded by PDUR_RS23605.
- 2 H+ + phosphatidylserine dihexadec-9-enoyl <=> CO2 + phosphatidylethanolamine dihexadec-9enoyl in the cytosol. Phosphatidylserine decarboxylase (n-C16:1) (EC 4.1.1.65), encoded by PDUR_RS20765.
- Glycerol-3-phosphate + CDP-1,2-dihexadec-9-enoylglycerol <=> CMP + Phosphatidylglycerophosphate dihexadec-9-enoyl in the cytosol. Phosphatidylglycerol synthase (n-C16:1) (EC 2.7.8.5), encoded by PDUR_RS15565.
- ATP + 1,2-Diacyl-sn-glycerol dihexadec-9-enoyl <=> ADP + 1,2-dihexadec-9-enoyl-sn-glycerol 3-phosphate in the cytosol. diacylglycerol kinase (n-C16:1) (EC 2.7.1.107), encoded by PDUR_RS19280.
- H2O + 1-hexadec-9-enoyl-sn-glycerol 3-phosphate <=> 2 H+ + Glycerol-3-phosphate + hexadecenoate in the cytosol. Lysophospholipase L1 (2-acylglycerophosphotidate, n-C16:1) (periplasm) (EC 3.1.1.5), encoded by PDUR_RS07360.
- 2 H+ + Glycerol-3-phosphate + Palmitoyl-ACP => ACP + 1-hexadecanoyl-sn-glycerol 3-phosphate in the cytosol. glycerol-3-phosphate acyltransferase (C16:0) (EC 2.3.1.15), encoded by PDUR_RS16900 and PDUR_RS13010.
- H+ + Palmitoyl-ACP + 1-hexadecanoyl-sn-glycerol 3-phosphate => ACP + 1,2-dihexadecanoyl-sn-glycerol 3-phosphate in the cytosol. 1-hexadecanoyl-sn-glycerol 3-phosphate O-acyltransferase (n-C16:0) (EC 2.3.1.51), encoded by PDUR_RS16915.
- ATP + 1,2-Diacyl-sn-glycerol dihexadecanoyl <=> ADP + 1,2-dihexadecanoyl-sn-glycerol 3-phosphate in the cytosol. diacylglycerol kinase (n-C16:0) (EC 2.7.1.107), encoded by PDUR_RS19280.
- CTP + 1,2-dihexadecanoyl-sn-glycerol 3-phosphate <=> PPi + H+ + CDP-1,2-dihexadecanoylglycerol in the cytosol. CDP-diacylglycerol synthetase (n-C16:0) (EC 2.7.7.41), encoded by PDUR_RS15770 and PDUR_RS02880.
- L-Serine + CDP-1,2-dihexadecanoylglycerol => CMP + 2 H+ + phosphatidylserine dihexadecanoyl in the cytosol. Phosphatidylserine syntase (n-C16:0) (EC 2.7.8.8), encoded by PDUR_RS23605.
- 2 H+ + phosphatidylserine dihexadecanoyl <=> CO2 + phosphatidylethanolamine dihexadecanoyl in the cytosol. Phosphatidylserine decarboxylase (n-C16:0) (EC 4.1.1.65), encoded by PDUR_RS20765.
- CTP + Glycerol-3-phosphate => PPi + CDPglycerol in the cytosol. CTP:sn-glycerol-3-phosphate cytidylyltransferase (EC 2.7.7.39), no gene assigned.
- H2O + 1-Acyl-sn-glycero-3-phosphoglycerol hexadec-9-enoyl <=> H+ + Glycerophosphoglycerol + hexadecenoate in the cytosol. Lysophospholipase L1 (2-acylglycerophosphoglycerol, n-C16:1) (periplasm) (EC 3.1.1.5), encoded by PDUR_RS07360.
- H2O + Glycerophosphoglycerol => H+ + Glycerol-3-phosphate + Glycerol in the cytosol. Glycerophosphodiester phosphodiesterase (Glycerophosphoglycerol) (EC 3.1.4.46), encoded by PDUR_RS03560 and PDUR_RS06355 and PDUR_RS10510.
- H2O + 2-Acyl-sn-glycero-3-phosphoglycerol dodecanoyl <=> H+ + ddca + Glycerophosphoglycerol in the cytosol. Lysophospholipase L2 (2-acylglycerophosphoglycerol, n-C12:0) (EC 3.1.1.5), encoded by PDUR_RS07360.
- H2O + 1-Acyl-sn-glycero-3-phosphoethanolamine dodecanoyl <=> H+ + Glycerophosphoethanolamine + ddca in the cytosol. Lysophospholipase L1 (2-acylglycerophosphoethanolamine, n-C12:0) (periplasm) (EC 3.1.1.5), encoded by PDUR_RS07360.
- H2O + 2-Acyl-sn-glycero-3-phosphoethanolamine octadec-11-enoyl <=> H+ + Glycerophosphoethanolamine + octadecenoate in the cytosol. Lysophospholipase L2 (2-acylglycerophosphoethanolamine, n-C18:1) (EC 3.1.1.5), encoded by PDUR_RS07360.
- H2O + 2-Acyl-sn-glycero-3-phosphoethanolamine tetradecanoyl <=> H+ + Glycerophosphoethanolamine + Myristic acid in the cytosol. Lysophospholipase L2 (2-acylglycerophosphoethanolamine, n-C14:0) (EC 3.1.1.5), encoded by PDUR_RS07360.
- H2O + 2-Acyl-sn-glycero-3-phosphoethanolamine (n-C18:0) <=> H+ + Glycerophosphoethanolamine + ocdca in the cytosol. Lysophospholipase L2 (2-acylglycerophosphoethanolamine, n-C18:0) (EC 3.1.1.5), encoded by PDUR_RS07360.
- H2O + 1-Acyl-sn-glycero-3-phosphoethanolamine tetradecanoyl <=> H+ + Glycerophosphoethanolamine + Myristic acid in the cytosol. Lysophospholipase L1 (2-acylglycerophosphoethanolamine, n-C14:0) (periplasm) (EC 3.1.1.5), encoded by PDUR_RS07360.
- H2O + Glycerophosphoethanolamine => H+ + Glycerol-3-phosphate + Aminoethanol in the cytosol. sn-Glycero-3-phosphoethanolamine glycerophosphohydrolase (EC 3.1.4.2, 3.1.4.46), encoded by PDUR_RS03560 and PDUR_RS06355 and PDUR_RS10510.
- Aminoethanol => NH3 + Acetaldehyde in the cytosol. ethanolamine ammonia-lyase (acetaldehyde-forming) (EC 4.3.1.7), encoded by PDUR_RS03875 or PDUR_RS03880.
- H2O + 1-Acyl-sn-glycero-3-phosphoethanolamine hexadecanoyl <=> H+ + Palmitate + Glycerophosphoethanolamine in the cytosol. Lysophospholipase L1 (2-acylglycerophosphoethanolamine, n-C16:0) (periplasm) (EC 3.1.1.5), encoded by PDUR_RS07360.
- H2O + 1-Acyl-sn-glycero-3-phosphoglycerol hexadecanoyl <=> H+ + Palmitate + Glycerophosphoglycerol in the cytosol. Lysophospholipase L1 (2-acylglycerophosphoglycerol, n-C16:0) (periplasm) (EC 3.1.1.5), encoded by PDUR_RS07360.
- H2O + 2-Acyl-sn-glycero-3-phosphoglycerol hexadecanoyl <=> H+ + Palmitate + Glycerophosphoglycerol in the cytosol. Lysophospholipase L2 (2-acylglycerophosphoglycerol, n-C16:0) (EC 3.1.1.5), encoded by PDUR_RS07360.
- H2O + 1-Acyl-sn-glycero-3-phosphoglycerol octadecanoyl <=> H+ + ocdca + Glycerophosphoglycerol in the cytosol. Lysophospholipase L1 (2-acylglycerophosphoglycerol, n-C18:0) (periplasm) (EC 3.1.1.5), encoded by PDUR_RS07360.
- H2O + 2-Acyl-sn-glycero-3-phosphoglycerol octadecanoyl <=> H+ + ocdca + Glycerophosphoglycerol in the cytosol. Lysophospholipase L2 (2-acylglycerophosphoglycerol, n-C18:0) (EC 3.1.1.5), encoded by PDUR_RS07360.
- H2O + 1-Acyl-sn-glycero-3-phosphoglycerol tetradec-7-enoyl <=> H+ + Glycerophosphoglycerol + tetradecenoate in the cytosol. Lysophospholipase L1 (2-acylglycerophosphoglycerol, n-C14:1) (periplasm) (EC 3.1.1.5), encoded by PDUR_RS07360.
- H2O + 2-Acyl-sn-glycero-3-phosphoglycerol tetradecanoyl <=> H+ + Glycerophosphoglycerol + Myristic acid in the cytosol. Lysophospholipase L2 (2-acylglycerophosphoglycerol, n-C14:0) (EC 3.1.1.5), encoded by PDUR_RS07360.
- H2O + 2-Acyl-sn-glycero-3-phosphoglycerol octadec-11-enoyl <=> H+ + Glycerophosphoglycerol + octadecenoate in the cytosol. Lysophospholipase L2 (2-acylglycerophosphoglycerol, n-C18:1) (EC 3.1.1.5), encoded by PDUR_RS07360.
- H2O + 1-Acyl-sn-glycero-3-phosphoglycerol dodecanoyl <=> H+ + ddca + Glycerophosphoglycerol in the cytosol. Lysophospholipase L1 (2-acylglycerophosphoglycerol, n-C12:0) (periplasm) (EC 3.1.1.5), encoded by PDUR_RS07360.
- H2O + 1-Acyl-sn-glycero-3-phosphoglycerol tetradecanoyl <=> H+ + Glycerophosphoglycerol + Myristic acid in the cytosol. Lysophospholipase L1 (2-acylglycerophosphoglycerol, n-C14:0) (periplasm) (EC 3.1.1.5), encoded by PDUR_RS07360.
- H2O + 1-Acyl-sn-glycero-3-phosphoglycerol octadec-11-enoyl <=> H+ + Glycerophosphoglycerol + octadecenoate in the cytosol. Lysophospholipase L1 (2-acylglycerophosphoglycerol, n-C18:1) (periplasm) (EC 3.1.1.5), encoded by PDUR_RS07360.
- H2O + 2-Acyl-sn-glycero-3-phosphoglycerol hexadec-9-enoyl <=> H+ + Glycerophosphoglycerol + hexadecenoate in the cytosol. Lysophospholipase L2 (2-acylglycerophosphoglycerol, n-C16:1) (EC 3.1.1.5), encoded by PDUR_RS07360.
- H2O + 2-Acyl-sn-glycero-3-phosphoethanolamine hexadec-9-enoyl <=> H+ + Glycerophosphoethanolamine + hexadecenoate in the cytosol. Lysophospholipase L2 (2-acylglycerophosphoethanolamine, n-C16:1) (EC 3.1.1.5), encoded by PDUR_RS07360.
- H2O + 1-Acyl-sn-glycero-3-phosphoethanolamine tetradec-7-enoyl <=> H+ + Glycerophosphoethanolamine + tetradecenoate in the cytosol. Lysophospholipase L1 (2-acylglycerophosphoethanolamine, n-C14:1) (periplasm) (EC 3.1.1.5), encoded by PDUR_RS07360.
- H+ + Tetradecenoyl-ACP + 1-tetradec-7-enoyl-sn-glycerol 3-phosphate => ACP + 1,2-ditetradec-7-enoyl-sn-glycerol 3-phosphate in the cytosol. 1-tetradec-7-enoyl-sn-glycerol 3-phosphate O-acyltransferase (n-C14:1) (EC 2.3.1.51), encoded by PDUR_RS16915.
- ATP + 1,2-Diacyl-sn-glycerol ditetradec-7-enoyl <=> ADP + 1,2-ditetradec-7-enoyl-sn-glycerol 3-phosphate in the cytosol. diacylglycerol kinase (n-C14:1) (EC 2.7.1.107), encoded by PDUR_RS19280.
- CTP + 1,2-ditetradec-7-enoyl-sn-glycerol 3-phosphate <=> PPi + H+ + CDP-1,2-ditetradec-7-enoylglycerol in the cytosol. CDP-diacylglycerol synthetase (n-C14:1) (EC 2.7.7.41), encoded by PDUR_RS15770 and PDUR_RS02880.
- L-Serine + CDP-1,2-ditetradec-7-enoylglycerol => CMP + 2 H+ + phosphatidylserine ditetradec-7-enoyl in the cytosol. Phosphatidylserine syntase (n-C14:1) (EC 2.7.8.8), encoded by PDUR_RS23605.
- 2 H+ + phosphatidylserine ditetradec-7-enoyl <=> CO2 + phosphatidylethanolamine ditetradec-7-enoyl in the cytosol. Phosphatidylserine decarboxylase (n-C14:1) (EC 4.1.1.65), encoded by PDUR_RS20765.
- 2 H+ + Octadecanoyl-ACP + 1-octadecanoyl-sn-glycerol 3-phosphate => ACP + 1,2-dioctadecanoyl-sn-glycerol 3-phosphate in the cytosol. 1-octadecanoyl-sn-glycerol 3-phosphate O-acyltransferase (n-C18:0) (EC 2.3.1.51), encoded by PDUR_RS16915.
- CTP + 1,2-dioctadecanoyl-sn-glycerol 3-phosphate <=> PPi + H+ + CDP-1,2-dioctadecanoylglycerol in the cytosol. CDP-diacylglycerol synthetase (n-C18:0) (EC 2.7.7.41), encoded by PDUR_RS15770 and PDUR_RS02880.
- L-Serine + CDP-1,2-dioctadecanoylglycerol => CMP + 2 H+ + phosphatidylserine dioctadecanoyl in the cytosol. Phosphatidylserine syntase (n-C18:0) (EC 2.7.8.8), encoded by PDUR_RS23605.
- 2 H+ + phosphatidylserine dioctadecanoyl <=> CO2 + phosphatidylethanolamine dioctadecanoyl in the cytosol. Phosphatidylserine decarboxylase (n-C18:0) (EC 4.1.1.65), encoded by PDUR_RS20765.
- ATP + 1,2-Diacyl-sn-glycerol dioctadecanoyl <=> ADP + 1,2-dioctadecanoyl-sn-glycerol 3-phosphate in the cytosol. diacylglycerol kinase (n-C18:0) (EC 2.7.1.107), encoded by PDUR_RS19280.
- H2O + Glycerophosphocholine => H+ + Glycerol-3-phosphate + Choline in the cytosol. sn-Glycero-3-phosphocholine glycerophosphohydrolase (EC 3.1.4.2, 3.1.4.46), encoded by PDUR_RS03560 and PDUR_RS06355 and PDUR_RS10510.
- H2O + 2-Acyl-sn-glycero-3-phosphoglycerol tetradec-7-enoyl => H+ + Glycerophosphoglycerol + tetradecenoate in the cytosol. Lysophospholipase L2 (2-acylglycerophosphoglycerol, n-C14:1) (EC 3.1.1.5), encoded by PDUR_RS07360.
- H2O + 2-Acyl-sn-glycero-3-phosphoethanolamine tetradec-7-enoyl => H+ + Glycerophosphoethanolamine + tetradecenoate in the cytosol. Lysophospholipase L2 (2-acylglycerophosphoethanolamine, n-C14:1) (EC 3.1.1.5), encoded by PDUR_RS07360.
- H2O + H+ + L-2-Lysophosphatidylethanolamine => Glycerophosphoethanolamine + ocdca in the cytosol. Lysophospholipase L1 (2-acylglycerophosphoethanolamine, n-C18:0) (periplasm) (EC 3.1.1.5), encoded by PDUR_RS07360.
- H2O + 2-tetradec-7-enoyl-sn-glycerol 3-phosphate => 2 H+ + Glycerol-3-phosphate + tetradecenoate in the cytosol. Lysophospholipase L2 (2-acylglycerophosphotidate, n-C14:1) (EC 3.1.1.5), encoded by PDUR_RS07360.

Genes: PDUR_RS07360, PDUR_RS16915, PDUR_RS03875, PDUR_RS03880, PDUR_RS19280, PDUR_RS15770, PDUR_RS02880, PDUR_RS23605, PDUR_RS03560, PDUR_RS06355, PDUR_RS10510, PDUR_RS20765, PDUR_RS16895, PDUR_RS16900, PDUR_RS13010, PDUR_RS15565